Thiamine metabolism in Escherichia coli KTE41
Subsystem of AGORA2 Escherichia coli KTE41, a genome-scale metabolic model of Escherichia coli KTE41, version 2.01. It holds 14 reactions and 14 genes.

1. 4-amino-5-hydroxymethyl-2-methylpyrimidine synthetase
   5-amino-1-(5-phospho-D-ribosyl)imidazole + H2O → 4-Amino-5-hydroxymethyl-2-methylpyrimidine + glycolaldehyde + 0.5 O2 + phosphate  (cytosol)
   Genes: WGC_RS00075

2. hydroxymethylpyrimidine kinase (ATP), EC 2.7.1.49
   4-Amino-5-hydroxymethyl-2-methylpyrimidine + ATP → 4-Amino-2-methyl-5-phosphomethylpyrimidine + ADP + H+  (cytosol)
   Genes: WGC_RS09760

3. phosphomethylpyrimidine kinase, EC 2.7.4.7
   4-Amino-2-methyl-5-phosphomethylpyrimidine + ATP → 2-Methyl-4-amino-5-hydroxymethylpyrimidine diphosphate + ADP  (cytosol)
   Genes: 1169358.3.2868_18.peg

4. thiamine-phosphate diphosphorylase, EC 2.5.1.3
   2-Methyl-4-amino-5-hydroxymethylpyrimidine diphosphate + 4-Methyl-5-(2-phosphoethyl)-thiazole + H+ → Diphosphate + Thiamin monophosphate  (cytosol)
   Genes: WGC_RS00080

5. Thiamin Phosphatase, EC 3.1.3.1, 3.1.3.100, 3.1.3.2
   H2O + Thiamin monophosphate → phosphate + Thiamin  (cytosol)

6. thiamine kinase, EC 2.7.1.89
   ATP + Thiamin → ADP + H+ + Thiamin monophosphate  (cytosol)
   Genes: WGC_RS14840

7. thiamine-phosphate kinase, EC 2.7.4.16
   ATP + Thiamin monophosphate → ADP + Thiamine diphosphate  (cytosol)
   Genes: WGC_RS18165

8. Thiamine-phosphate diphosphorylase
   2-Methyl-4-amino-5-hydroxymethylpyrimidine diphosphate + 4-Methyl-5-[2-(phosphonooxy)ethyl]-1,3-thiazole-2-carboxylate + 2 H+ ⇌ CO2 + Diphosphate + Thiamin monophosphate  (cytosol)
   Genes: 1169358.3.4907_5.peg

9. 4-amino-2-methyl-5-phosphomethylpyrimidine synthetase
   5-amino-1-(5-phospho-D-ribosyl)imidazole + H2O + NAD+ → 4-Amino-2-methyl-5-phosphomethylpyrimidine + 2 Formate + 3 H+ + NADH  (cytosol)

10. 4-amino-2-methyl-5-phosphomethylpyrimidine synthetase
   5-amino-1-(5-phospho-D-ribosyl)imidazole + S-Adenosyl-L-methionine → 4-Amino-2-methyl-5-phosphomethylpyrimidine + carbon monoxide + 5-Deoxyadenosine + Formate + 2 H+ + L-methionine  (cytosol)
   Genes: 1169358.3.4908_16.peg

11. hydroxyethylthiazole kinase, EC 2.7.1.50
   4-Methyl-5-(2-hydroxyethyl)-thiazole + ATP → 4-Methyl-5-(2-phosphoethyl)-thiazole + ADP + H+  (cytosol)
   Genes: WGC_RS09755

12. tRNA uracil 4-sulfurtransferase
   Adenylyl-[ThiS protein] + S-sulfanylcysteine-[IscS protein] + NADPH ⇌ AMP + HS-[IscS protein] + NADP+ + Thiocarboxy-[ThiS protein]  (cytosol)
   Genes: 1169358.3.1074_15.peg

13. Thiazole synthase
   1-deoxy-D-xylulose 5-phosphate + Iminoglycine + Thiocarboxy-[ThiS protein] ⇌ 2-[(2R,5Z)-2-Carboxy-4-methylthiazol-5(2H)-ylidene]ethyl phosphate + 2 H2O + H+ + [ThiS protein]  (cytosol)
   Genes: 1169358.3.4904.peg

14. thiazole phosphate synthesis
   ATP + L-cysteine + 1-deoxy-D-xylulose 5-phosphate + L-tyrosine → 4-Hydroxy-benzyl alcohol + 4-Methyl-5-(2-phosphoethyl)-thiazole + L-alanine + AMP + CO2 + H2O + H+ + Diphosphate  (cytosol)
   Genes: unknown gene and WGC_RS00095 and WGC_RS00090 and unknown genes and WGC_RS00085